model_acido_gf2 (baliga-lab/3H11_R12_SynCom): Pyruvate metabolism
Organism: an organism or community that the file does not name
11 reactions and 18 genes.
The model file names no subsystems; reactions are grouped by the subsystem or pathway that their identifiers have in BiGG, VMH, KEGG or MetaCyc, so a group may be only a fragment of its pathway.

reaction | equation | compartment | EC | gene rule | PMID
rxn00251_c0: phosphate:oxaloacetate carboxy-lyase (adding phosphate;phosphoenolpyruvate-forming) | Phosphate + Oxaloacetate + H+ ⇌ H2O + CO2 + Phosphoenolpyruvate | cytosol | 4.1.1.31 | GW101-3H11_contig_1_1549 | -
rxn01831_c0: (R)-Lactaldehyde:NAD+ oxidoreductase | NAD + D-Lactaldehyde ⇌ NADH + H+ + 2-Oxopropanal | cytosol | 1.1.1.21, 1.1.1.78, 1.1.1.79 | GW101-3H11_contig_1_2200 or GW101-3H11_contig_1_2200 | -
rxn01834_c0: (R)-S-Lactoylglutathione methylglyoxal-lyase (isomerizing) | (R)-S-Lactoylglutathione ⇌ GSH + 2-Oxopropanal | cytosol | 4.4.1.5 | GW101-3H11_contig_1_2549 or GW101-3H11_contig_1_2366 or GW101-3H11_contig_1_2908 | -
rxn01053_c0: (S)-lactaldehyde:NAD+ oxidoreductase | H2O + NAD + L-Lactaldehyde ⇌ NADH + 2 H+ + L-Lactate | cytosol | 1.2.1.-, 1.2.1.21, 1.2.1.22 | GW101-3H11_contig_1_4105 or GW101-3H11_contig_1_3768 | -
rxn00145_c0: (S)-Lactate:ferricytochrome-c 2-oxidoreductase | 2 Cytochrome c3+ + L-Lactate → Pyruvate + 2 H+ + 2 Cytochrome c2+ | cytosol | 1.1.2.3 | GW101-3H11_contig_1_1947 or GW101-3H11_contig_1_3787 or GW101-3H11_contig_1_3928 | -
rxn00147_c0: ATP:pyruvate,water phosphotransferase | H2O + ATP + Pyruvate → Phosphate + AMP + Phosphoenolpyruvate + 3 H+ | cytosol | 2.7.9.2 | GW101-3H11_contig_1_4768 or GW101-3H11_contig_1_3472 | -
rxn00227_c0: Acetyl phosphate phosphohydrolase | H2O + Acetylphosphate → Phosphate + Acetate + H+ | cytosol | 3.6.1.7 | GW101-3H11_contig_1_19 | -
rxn01274_c0: (R)-S-Lactoylglutathione hydrolase | H2O + (R)-S-Lactoylglutathione → GSH + H+ + D-Lactate | cytosol | 3.1.2.6 | GW101-3H11_contig_1_3066 | -
rxn00146_c0: (R)-Lactate:ferricytochrome-c 2-oxidoreductase | 2 Cytochrome c3+ + D-Lactate → Pyruvate + 2 H+ + 2 Cytochrome c2+ | cytosol | 1.1.2.4 | GW101-3H11_contig_1_146 | -
rxn00330_c0: acetyl-CoA:glyoxylate C-acetyltransferase (thioester-hydrolysing, carboxymethyl-forming) | H2O + Acetyl-CoA + Glyoxalate → CoA + H+ + L-Malate | cytosol | 2.3.3.9, 4.1.3.2 | GW101-3H11_contig_1_4586 | -
rxn00161_c0: (S)-Malate:NADP+ oxidoreductase(oxaloacetate-decarboxylating) | NADP + L-Malate → NADPH + CO2 + Pyruvate | cytosol | 1.1.1.40 | GW101-3H11_contig_1_1341 or GW101-3H11_contig_1_4889 | -

Genes: GW101-3H11_contig_1_146, GW101-3H11_contig_1_4768, GW101-3H11_contig_1_3472, GW101-3H11_contig_1_1549, GW101-3H11_contig_1_1947, GW101-3H11_contig_1_3787, GW101-3H11_contig_1_3928, GW101-3H11_contig_1_2200, GW101-3H11_contig_1_4105, GW101-3H11_contig_1_3768, GW101-3H11_contig_1_19, GW101-3H11_contig_1_1341, GW101-3H11_contig_1_4889, GW101-3H11_contig_1_3066, GW101-3H11_contig_1_4586, GW101-3H11_contig_1_2549, GW101-3H11_contig_1_2366, GW101-3H11_contig_1_2908